One subsystem of Model Exported from COBRA Toolbox (emilpaulitz/PCM), a genome-scale metabolic model of an organism or community that the file does not name: 10 reactions and 5 genes.

1. L-tyrosine:2-oxoglutarate aminotransferase, EC 2.6.1.1, 2.6.1.9
   alpha-Ketoglutarate, 2-Oxoglutarate + H+, proton + L-Tyrosine + 0.00417876 prot_P0DI07 -> Glutamate + 3-(4-Hydroxyphenyl)pyruvate  (chloroplast)
   Genes: At1g71920

2. L-tyrosine:2-oxoglutarate aminotransferase (reversible), EC 2.6.1.1, 2.6.1.9
   Glutamate + 3-(4-Hydroxyphenyl)pyruvate + 0.0225682 prot_P0DI07 -> alpha-Ketoglutarate, 2-Oxoglutarate + H+, proton + L-Tyrosine  (chloroplast)
   Genes: At1g71920

3. L-tyrosine:2-oxoglutarate aminotransferase, EC 2.6.1.1, 2.6.1.9
   alpha-Ketoglutarate, 2-Oxoglutarate + H+, proton + L-Tyrosine + 0.00456989 prot_Q9SIE1 -> Glutamate + 3-(4-Hydroxyphenyl)pyruvate  (chloroplast)
   Genes: At2g22250

4. L-tyrosine:2-oxoglutarate aminotransferase (reversible), EC 2.6.1.1, 2.6.1.9
   Glutamate + 3-(4-Hydroxyphenyl)pyruvate + 0.0246806 prot_Q9SIE1 -> alpha-Ketoglutarate, 2-Oxoglutarate + H+, proton + L-Tyrosine  (chloroplast)
   Genes: At2g22250

5. L-tyrosine:2-oxoglutarate aminotransferase, EC 2.6.1.1, 2.6.1.9
   alpha-Ketoglutarate, 2-Oxoglutarate + H+, proton + L-Tyrosine + 0.00446514 prot_P46248 -> Glutamate + 3-(4-Hydroxyphenyl)pyruvate  (chloroplast)
   Genes: At4g31990

6. L-tyrosine:2-oxoglutarate aminotransferase (reversible), EC 2.6.1.1, 2.6.1.9
   Glutamate + 3-(4-Hydroxyphenyl)pyruvate + 0.0241149 prot_P46248 -> alpha-Ketoglutarate, 2-Oxoglutarate + H+, proton + L-Tyrosine  (chloroplast)
   Genes: At4g31990

7. L-tyrosine:2-oxoglutarate aminotransferase, EC 2.6.1.1, 2.6.1.9
   alpha-Ketoglutarate, 2-Oxoglutarate + H+, proton + L-Tyrosine + 0.00417876 prot_B9DHD3 -> Glutamate + 3-(4-Hydroxyphenyl)pyruvate  (chloroplast)
   Genes: At5g10330

8. L-tyrosine:2-oxoglutarate aminotransferase (reversible), EC 2.6.1.1, 2.6.1.9
   Glutamate + 3-(4-Hydroxyphenyl)pyruvate + 0.0225682 prot_B9DHD3 -> alpha-Ketoglutarate, 2-Oxoglutarate + H+, proton + L-Tyrosine  (chloroplast)
   Genes: At5g10330

9. L-tyrosine:2-oxoglutarate aminotransferase, EC 2.6.1.1, 2.6.1.9
   alpha-Ketoglutarate, 2-Oxoglutarate + H+, proton + L-Tyrosine + 0.00438656 prot_P46644 -> Glutamate + 3-(4-Hydroxyphenyl)pyruvate  (chloroplast)
   Genes: At5g11520

10. L-tyrosine:2-oxoglutarate aminotransferase (reversible), EC 2.6.1.1, 2.6.1.9
   Glutamate + 3-(4-Hydroxyphenyl)pyruvate + 0.0236905 prot_P46644 -> alpha-Ketoglutarate, 2-Oxoglutarate + H+, proton + L-Tyrosine  (chloroplast)
   Genes: At5g11520

Subsystem: MetaCyc:3-(4-hydroxyphenyl)pyruvate biosynthesis